Cardiolipin Biosynthesis CL(i-14:0/19:0/i-20:0/i-21:0) (SMP0245732, PW247488)

Organism: Homo sapiens
Category: Metabolite Pathway / Metabolic

Summary:
Cardiolipin (CL) is an important component of the inner mitochondrial membrane where it constitutes about 20% of the total lipid composition. It is essential for the optimal function of numerous enzymes that are involved in mitochondrial energy metabolism (Wikipedia). Cardiolipin biosynthesis occurs mainly in the mitochondria, but there also exists an alternative synthesis route for CDP-diacylglycerol that takes place in the endoplasmic reticulum. This second route may supplement this pathway. All membrane-localized enzymes are coloured dark green in the image. First, dihydroxyacetone phosphate (or glycerone phosphate) from glycolysis is used by the cytosolic enzyme glycerol-3-phosphate dehydrogenase [NAD(+)] to synthesize sn-glycerol 3-phosphate. Second, the mitochondrial outer membrane enzyme glycerol-3-phosphate acyltransferase esterifies an acyl-group to the sn-1 position of sn-glycerol 3-phosphate to form 1-acyl-sn-glycerol 3-phosphate (lysophosphatidic acid or LPA). Third, the enzyme 1-acyl-sn-glycerol-3-phosphate acyltransferase converts LPA into phosphatidic acid (PA or 1,2-diacyl-sn-glycerol 3-phosphate) by esterifying an acyl-group to the sn-2 position of the glycerol backbone. PA is then transferred to the inner mitochondrial membrane to continue cardiolipin synthesis. Fourth, magnesium-dependent phosphatidate cytidylyltransferase catalyzes the conversion of PA into CDP-diacylglycerol. Fifth, CDP-diacylglycerol--glycerol-3-phosphate 3-phosphatidyltransferase synthesizes phosphatidylglycerophosphate (PGP). Sixth, phosphatidylglycerophosphatase and protein-tyrosine phosphatase dephosphorylates PGP to form phosphatidylglycerol (PG). Last, cardiolipin synthase catalyzes the synthesis of cardiolipin by transferring a phosphatidyl group from a second CDP-diacylglycerol to PG. It requires a divalent metal cation cofactor.

Reactions among these elements:
1. Dihydroxyacetone phosphate + NADH => Glycerol 3-phosphate + NAD; catalyst: Glycerol-3-phosphate dehydrogenase [NAD(+)], cytoplasmic (GPD1)
2. Isotetradecanoyl-CoA + Glycerol 3-phosphate => Coenzyme A + LysoPA(i-14:0/0:0); catalyst: Glycerol-3-phosphate acyltransferase (GPAM)

Proteins:
Glycerol-3-phosphate dehydrogenase [NAD(+)], cytoplasmic (GPD1, P21695); 1-Acyl-sn-glycerol-3-phosphate acyltransferase epsilon (AGPAT5, Q9NUQ2); Phosphatidate cytidylyltransferase 2 (CDS2, O95674); CDP-diacylglycerol--glycerol-3-phosphate 3-phosphatidyltransferase, mitochondrial (PGS1, Q32NB8); Phosphatidylglycerophosphatase and protein-tyrosine phosphatase 1 (PTPMT1, Q8WUK0); Cardiolipin synthase (CRLS1, Q9UJA2); Glycerol-3-phosphate acyltransferase

Genes in the diagram:
GPAM

Metabolites:
CDP-DG(i-20:0/i-21:0); Coenzyme A; Cytidine monophosphate; Cytidine triphosphate; Dihydroxyacetone phosphate; Glycerol 3-phosphate; Hydrogen Ion; Isotetradecanoyl-CoA; LysoPA(i-14:0/0:0); NAD; NADH; Nonadecanoyl-CoA; PG(16:0/16:0); Phosphate; Pyrophosphate; Water

References:
PMID 16678169, PMID 21173190, PMID 22409430, PMID 18238778, PMID 24549054, PMID 7772607, PMID 14702039, PMID 17974005